# Nitrogen cycle - Sanguibacter keddieii
KEGG pathway ske01310
Organism: Sanguibacter keddieii (Prokaryotes > Bacteria > Actinomycetota > Sanguibacter)
Derived from the reference map by orthology, which does not show that the pathway is active here.
Class: Pathway map

[Reactions]
* Nitrite => Ammonia. Ammonia + 3 NAD+ + 2 H2O <=> Nitrite + 3 NADH + 3 H+ (R00787, EC 1.7.1.15). Catalysed by nitrite reductase (NADH) large subunit: Sked_00860, Sked_32860; nitrite reductase (NADH) small subunit: Sked_00870, Sked_32850.
